# Quorum sensing - Helicobacter cinaedi CCUG 18818 = ATCC BAA-847
KEGG pathway hcb02024
Organism: Helicobacter cinaedi CCUG 18818 = ATCC BAA-847 (Prokaryotes > Bacteria > Campylobacterota > Helicobacter)
Genes are placed on KEGG's reference pathway by orthology. The organism may not use every step.
Class: Cellular Processes > Cellular community - prokaryotes

## Interactions and regulation (reference wiring, genes placed by orthology)
Key: -> activation, -| inhibition, => induced expression, =| repressed expression, --- binding, -+- dissociation, ..> indirect effect, -/- lost interaction, ... state change.
ygaG is linked to R-THMF (relation type not given)

## Genes
ygaG (HCBAA847_1792): S-ribosylhomocysteinase [K07173; EC 4.4.1.21]
trpE_2 (HCBAA847_0579): anthranilate synthase component I [K01657; EC 4.1.3.27]
aroF (HCBAA847_1822): phospho-2-dehydro-3-deoxyheptonate aldolase [K01626; EC 2.5.1.54]
ribA (HCBAA847_1147): GTP cyclohydrolase II [K01497; EC 3.5.4.25]
ribD (HCBAA847_0374): riboflavin biosynthesis protein [K11752; EC 3.5.4.26, 1.1.1.193]
HCBAA847_1007: conserved hypothetical protein [K18139]
HCBAA847_1197: conserved hypothetical protein [K03217]
secE (HCBAA847_1739): preprotein translocase subunit [K03073]
secG (HCBAA847_1329): preprotein translocase subunit [K03075]
secY (HCBAA847_0610): preprotein translocase subunit [K03076]
yajC (HCBAA847_0710): preprotein translocase subunit [K03210]
secA (HCBAA847_0577): preprotein translocase subunit [K03070; EC 7.4.2.8]
ftsY (HCBAA847_0349): signal recognition particle-docking GTPase [K03110]
ffh (HCBAA847_0181): signal recognition particle protein [K03106; EC 3.6.5.4]
